One subsystem of reduced_model_S23 (LewisLabUCSD/iCHO3K), a genome-scale metabolic model of an organism or community that the file does not name: 54 reactions and 43 genes.

1. acgagbside hs intracellular transport
   alpha galnac globoside [cytosol] <-> alpha galnac globoside [Golgi apparatus]

2. N-acetyl-glucosamine golgi transport
   n-acetyl-d-glucosamine [Golgi apparatus] <-> n-acetyl-d-glucosamine [cytosol]
   Genes: Abcc1

3. acetate transport, Golgi apparatus
   acetate [cytosol] <-> acetate [Golgi apparatus]
   Genes: Slc16a13

4. CDP-ribitol transport
   cdp-ribitol [cytosol] -> cdp-ribitol [Golgi apparatus]
   Genes: Slc38a2 or Slc7a2 or Slc6a14 or Slc7a1 or Slc38a1 or Slc38a4 or Slc7a3 or (Slc6a19 and Cltrn) or (Slc6a19 and Ace2)

5. CDP intracellular transport
   cdp c9h12n3o11p2 [cytosol] <-> CDP [Golgi apparatus]
   Genes: Slc38a5 or Slc38a3

6. ceramide transport protein
   n-acylsphingosine [cytosol] <-> n-acylsphingosine [Golgi apparatus]
   Genes: Cert1

7. Alkaline Ceramidase 2 (Acer2) Or Alkaline Ceramidase 3 (Acer3)
   h2o + n-acylsphingosine -> r total + sphingosine  (Golgi apparatus)
   Genes: Acer2 or Acer3

8. Fatty Acid Intracellular Transport
   rtotal c [cytosol] <-> r total [Golgi apparatus]

9. Sphingosine Intracellular Transport
   sphingosine cytosol [cytosol] <-> sphingosine [Golgi apparatus]

10. ceramide transport protein
   d-glucosyl-n-acylsphingosine [cytosol] <-> d-glucosyl-n-acylsphingosine [Golgi apparatus]
   Genes: Cert1

11. CMP-Sia Golgi transport via CMP antiport
   cmp c9h12n3o8p [Golgi apparatus] + cmp-n-acetylneuraminate [cytosol] <-> cmp-n-acetylneuraminate [Golgi apparatus] + cmp c9h12n3o8p [cytosol]
   Genes: Slc35a1

12. CO2 Golgi transport
   co2 [cytosol] <-> co2 [Golgi apparatus]

13. CoA transport in Golgi via diffusion
   CoA [cytosol] <-> CoA [Golgi apparatus]

14. digalsgalside hs intracellular transport
   digalactosylceramidesulfate [cytosol] <-> digalactosylceramidesulfate [Golgi apparatus]

15. digalside hs intracellular transport
   digalactosylceramide [cytosol] <-> digalactosylceramide [Golgi apparatus]

16. F1alpha transport (from golgi to lysosome)
   f1alpha [Golgi apparatus] <-> f1alpha [lysosome]

17. blood group intracellular transport
   (gal)4 (glc)1 (glcnac)3 (lfuc)3 (cer)1 (13 - 14) [Golgi apparatus] <-> (gal)4 (glc)1 (glcnac)3 (lfuc)3 (cer)1 (13 - 14) [cytosol]

18. galacglcgalgbside hs intracellular transport
   gal-glcnac-gal globoside [cytosol] <-> gal-glcnac-gal globoside [Golgi apparatus]

19. GDPFuc Golgi transport via GMP antiport
   gdp-l-fucose [cytosol] + gmp c10h12n5o8p [Golgi apparatus] <-> gdp-l-fucose [Golgi apparatus] + gmp c10h12n5o8p [cytosol]
   Genes: Slc35c1

20. GDP cytosol - golgi transport
   gdp c10h12n5o11p2 [cytosol] <-> gdp c10h12n5o11p2 [Golgi apparatus]

21. glucose transport, Golgi apparatus
   d-glucose [cytosol] <-> d-glucose [Golgi apparatus]
   Genes: Slc2a1 or Slc50a1

22. H2O transport, Golgi apparatus
   h2o [cytosol] <-> h2o [Golgi apparatus]

23. HMR_6578
   atp c10h12n5o13p3 [Golgi apparatus] <-> atp c10h12n5o13p3 [cytosol]
   Genes: Arcn1 or Cope or Copa or Copb1 or Copg2 or Copg1 or Copb2

24. HMR_7743
   H+ [cytosol] + gdp c10h12n5o11p2 [cytosol] <-> H+ [Golgi apparatus] + gdp c10h12n5o11p2 [Golgi apparatus]
   Genes: Kpna6 or Xpo7 or Xpo6

25. sodium proton antiporter (H:NA is 1:1)
   H+ [Golgi apparatus] + sodium [cytosol] <-> H+ [cytosol] + sodium [Golgi apparatus]
   Genes: Slc9a7 or Slc9a8

26. oagd3 hs intracellular transport
   9-o-acetylated gd3 [cytosol] <-> 9-o-acetylated gd3 [Golgi apparatus]

27. oagt3 hs intracellular transport
   9-o-acetylated gt3 [cytosol] <-> 9-o-acetylated gt3 [Golgi apparatus]

28. 3'-Phosphoadenylyl sufate Golgi transport
   3'-phosphoadenosine 5'-phosphosulfate; (2r,3s,4r,5r)-5-(6-amino-9h-purin-9-yl)-4-hydroxy-2-({[(sulfonatooxy)phosphinato]oxy}methyl)oxolan-3-yl phosphate [cytosol] <-> 3'-phosphoadenosine 5'-phosphosulfate; (2r,3s,4r,5r)-5-(6-amino-9h-purin-9-yl)-4-hydroxy-2-({[(sulfonatooxy)phosphinato]oxy}methyl)oxolan-3-yl phosphate [Golgi apparatus]
   Genes: Slc35b2

29. adenosine 3',5'-bisphosphate Golgi transport
   adenosine 3',5'-bismonophosphate [Golgi apparatus] -> adenosine 3',5'-bismonophosphate [cytosol]

30. phosphatidylcholine scramblase
   phosphatidylcholine [cytosol] <-> phosphatidylcholine [Golgi apparatus]

31. phosphate transport, Golgi apparatus
   phosphate [Golgi apparatus] -> phosphate [cytosol]

32. sphingomyelin intracellular transport
   sphingomyelin betaine [cytosol] <-> sphingomyelin betaine [Golgi apparatus]

33. SameRxns108
   1-phosphatidyl-1d-myo-inositol(1-) [Golgi apparatus] <-> 1-phosphatidyl-1d-myo-inositol(1-) [cytosol]

34. SameRxns109
   phosphatidylinositol 4,5-bisphosphate [Golgi apparatus] <-> phosphatidylinositol 4,5-bisphosphate [cytosol]

35. SameRxns148
   trihexosyl ceramide [cytosol] <-> trihexosyl ceramide [Golgi apparatus]

36. SameRxns150
   gt3 [cytosol] <-> gt3 [Golgi apparatus]

37. SameRxns165
   atp c10h12n5o13p3 [Golgi apparatus] <-> atp c10h12n5o13p3 [extracellular space]

38. Ser/Thr transport (from golgi to lysosome)
   protein-linked serine or threonine residue (o-glycosylation site) [Golgi apparatus] <-> protein-linked serine or threonine residue (o-glycosylation site) [lysosome]

39. Xyl-L-Ser (protein) transport from endoplasmic reticulum to Golgi apparatus
   xyl-l-ser (protein) [endoplasmic reticulum] -> xyl-l-ser (protein) [Golgi apparatus]

40. Phytoceramide Transport, Golgi Apparatus
   phytoceramide [cytosol] -> phytoceramide [Golgi apparatus]
   Genes: Cert1

41. Phytosphingosine Transport, from Golgi to Cytosol (Flippase?)
   phytosphingosine [Golgi apparatus] -> phytosphingosine [cytosol]

42. Sphinganine Intracellular Transport
   sphinganine c18h40no2 [cytosol] <-> sphinganine [Golgi apparatus]

43. Dihydroceramide Transport, Golgi Apparatus
   dihydroceramide [cytosol] -> dihydroceramide [Golgi apparatus]

44. HMR 7182
   (gal)1 (galnac)1 (glcnac)1 (ser/thr)1 [Golgi apparatus] -> (gal)1 (galnac)1 (glcnac)1 (ser/thr)1 [extracellular space]

45. Diacylglycerol Golgi Export
   Diacylglycerol [Golgi apparatus] -> Diacylglycerol [cytosol]

46. cholesterol efflux (ATP depedent), golgi
   atp c10h12n5o13p3 [cytosol] + h2o [cytosol] + chsterol c [Golgi apparatus] -> H+ [cytosol] + phosphate [cytosol] + adp c10h12n5o10p2 [cytosol] + chsterol c [cytosol]
   Genes: Abca1

47. HMR 1916
   chsterol c [cytosol] <-> chsterol c [Golgi apparatus]
   Genes: Npc1 or Npc2

48. magnesium efflux, sodium dependent, golgi
   sodium [cytosol] + magnesium [Golgi apparatus] -> magnesium [cytosol] + sodium [Golgi apparatus]
   Genes: LOC100771510

49. magnesium transport (uniport), golgi
   magnesium [cytosol] -> magnesium [Golgi apparatus]
   Genes: Mmgt1

50. UDP-Gal Golgi transport via CMP antiport
   udpgalactose [cytosol] + ump c9h11n2o9p [Golgi apparatus] <-> ump c9h11n2o9p [cytosol] + udpgalactose [Golgi apparatus]
   Genes: Slc35a2

51. UDPGlcA Golgi transport via UMP antiport
   ump c9h11n2o9p [cytosol] + udp-d-glucuronate [Golgi apparatus] <-> udp-d-glucuronate [cytosol] + ump c9h11n2o9p [Golgi apparatus]

52. UDP-Xyl Golgi transport via CMP antiport
   udp-d-xylose [cytosol] + ump c9h11n2o9p [Golgi apparatus] <-> ump c9h11n2o9p [cytosol] + udp-d-xylose [Golgi apparatus]
   Genes: Slc35b4

53. UDP-GalNAc Golgi transport via CMP antiport
   udp-n-acetyl-d-galactosamine [cytosol] + ump c9h11n2o9p [Golgi apparatus] <-> ump c9h11n2o9p [cytosol] + udp-n-acetyl-d-galactosamine [Golgi apparatus]
   Genes: Slc35a2

54. UDP-GlcNAc Golgi transport via CMP antiport
   udp-n-acetyl-d-glucosamine [cytosol] + ump c9h11n2o9p [Golgi apparatus] <-> ump c9h11n2o9p [cytosol] + udp-n-acetyl-d-glucosamine [Golgi apparatus]
   Genes: Slc35a3 or Slc35b4 or Slc35d2

Subsystem: TRANSPORT, GOLGI APPARATUS